Sphingolipid metabolism in Bifidobacterium longum (metagenomic species pangenome msp_0166)
Subsystem of Gut microbiome atlas model msp_0166, a genome-scale metabolic model of Bifidobacterium longum (metagenomic species pangenome msp_0166). It holds 6 reactions.
The model file names no subsystems; reactions are grouped by the subsystem or pathway that their identifiers have in BiGG, VMH, KEGG or MetaCyc, so a group may be only a fragment of its pathway.

- H2O + LacCer => beta D-Galactose + Glucocerebroside in the cytosol. beta-D-Galactosyl-1,4-beta-D-glucosylceramide galactohydrolase (EC 3.2.1.23), no gene assigned.
- H2O + Glucocerebroside => D-Glucose + Ceramide in the cytosol. D-Glucosyl-N-acylsphingosine glucohydrolase (EC 3.2.1.45), no gene assigned.
- H2O + GM4 => Neu5Ac + Cerebroside in the cytosol. Acylneuraminyl hydrolase (EC 3.2.1.18), no gene assigned.
- H2O + Sulfatide => Sulfate + H+ + Cerebroside in the cytosol. Sulfatide sulfohydrolase (EC 3.1.6.1, 3.1.6.8), no gene assigned.
- H2O + LacCer => Galactose + Glucocerebroside in the cytosol. beta-D-Galactosyl-1,4-beta-D-glucosylceramide galactohydrolase (EC 3.2.1.23), no gene assigned.
- H2O + Digalactosylceramide => Galactose + Cerebroside in the cytosol. Digalactosylceramide galactohydrolase (EC 3.2.1.22), no gene assigned.